Biosynthesis of secondary metabolites - Acinetobacter baumannii AC29 (part 1 of 3)
KEGG pathway abw01110
Organism: Acinetobacter baumannii AC29 (Prokaryotes > Bacteria > other Gammaproteobacteria > Acinetobacter)
Derived from the reference map by orthology, which does not show that the pathway is active here.
Class: Pathway map

## Valine/isoleucine biosynthesis, pyruvate => valine / 2-oxobutanoate => isoleucine (module M00019, complete in this genome)
Step 1: Pyruvate <=> (S)-2-Acetolactate. (S)-2-Acetolactate + CO2 <=> 2 Pyruvate (R00226, EC 2.2.1.6). Catalysed by acetolactate synthase I/II/III large subunit: BL01_11495, BL01_16820; acetolactate synthase I/III small subunit: BL01_16815.
Step 2: (S)-2-Acetolactate <=> 3-Hydroxy-3-methyl-2-oxobutanoic acid (R05071, EC 1.1.1.86). Catalysed by ketol-acid reductoisomerase: BL01_16810.
Step 3: 3-Hydroxy-3-methyl-2-oxobutanoic acid <=> (R)-2,3-Dihydroxy-3-methylbutanoate. (R)-2,3-Dihydroxy-3-methylbutanoate + NADP+ <=> 3-Hydroxy-3-methyl-2-oxobutanoic acid + NADPH + H+ (R04440, EC 1.1.1.86). Catalysed by ketol-acid reductoisomerase: BL01_16810.
  Alternative to steps 2-3: (S)-2-Acetolactate => (R)-2,3-Dihydroxy-3-methylbutanoate. (R)-2,3-Dihydroxy-3-methylbutanoate + NADP+ <=> (S)-2-Acetolactate + NADPH + H+ (R04439, EC 1.1.1.86). Catalysed by ketol-acid reductoisomerase: BL01_16810.
Step 4: (R)-2,3-Dihydroxy-3-methylbutanoate <=> 3-Methyl-2-oxobutanoic acid. (R)-2,3-Dihydroxy-3-methylbutanoate <=> 3-Methyl-2-oxobutanoic acid + H2O (R04441, EC 4.2.1.9). Catalysed by dihydroxy-acid dehydratase: BL01_06640.
Step 5: 3-Methyl-2-oxobutanoic acid <=> L-Valine. L-Valine + 2-Oxoglutarate <=> 3-Methyl-2-oxobutanoic acid + L-Glutamate (R01214, EC 2.6.1.42). Catalysed by branched-chain amino acid aminotransferase: BL01_10840.
Step 6: New starting compound: 2-Oxobutanoate <=> (S)-2-Aceto-2-hydroxybutanoate. Pyruvate + 2-Oxobutanoate <=> (S)-2-Aceto-2-hydroxybutanoate + CO2 (R08648, EC 2.2.1.6). Catalysed by acetolactate synthase I/II/III large subunit: BL01_11495, BL01_16820; acetolactate synthase I/III small subunit: BL01_16815.
Step 7: (S)-2-Aceto-2-hydroxybutanoate <=> (R)-3-Hydroxy-3-methyl-2-oxopentanoate (R05069, EC 1.1.1.86). Catalysed by ketol-acid reductoisomerase: BL01_16810.
Step 8: (R)-3-Hydroxy-3-methyl-2-oxopentanoate <=> (R)-2,3-Dihydroxy-3-methylpentanoate. (R)-2,3-Dihydroxy-3-methylpentanoate + NADP+ <=> (R)-3-Hydroxy-3-methyl-2-oxopentanoate + NADPH + H+ (R05068, EC 1.1.1.86). Catalysed by ketol-acid reductoisomerase: BL01_16810.
Step 9: (R)-2,3-Dihydroxy-3-methylpentanoate <=> (S)-3-Methyl-2-oxopentanoic acid. (R)-2,3-Dihydroxy-3-methylpentanoate <=> (S)-3-Methyl-2-oxopentanoic acid + H2O (R05070, EC 4.2.1.9). Catalysed by dihydroxy-acid dehydratase: BL01_06640.
Step 10: (S)-3-Methyl-2-oxopentanoic acid <=> L-Isoleucine. L-Isoleucine + 2-Oxoglutarate <=> (S)-3-Methyl-2-oxopentanoic acid + L-Glutamate (R02199, EC 2.6.1.42). Catalysed by branched-chain amino acid aminotransferase: BL01_10840.

## Histidine biosynthesis, PRPP => histidine (module M00026, complete in this genome)
Step 1: 5-Phospho-alpha-D-ribose 1-diphosphate <=> 1-(5-Phospho-D-ribosyl)-ATP. 1-(5-Phospho-D-ribosyl)-ATP + Diphosphate <=> ATP + 5-Phospho-alpha-D-ribose 1-diphosphate (R01071, EC 2.4.2.17). Catalysed by ATP phosphoribosyltransferase: hisG (BL01_18870); ATP phosphoribosyltransferase regulatory subunit: BL01_15580.
Step 2: 1-(5-Phospho-D-ribosyl)-ATP <=> Phosphoribosyl-AMP. 1-(5-Phospho-D-ribosyl)-ATP + H2O <=> Phosphoribosyl-AMP + Diphosphate (R04035, EC 3.6.1.31). Catalysed by phosphoribosyl-AMP cyclohydrolase / phosphoribosyl-ATP pyrophosphohydrolase: BL01_03075.
Step 3: Phosphoribosyl-AMP <=> 5-(5-Phospho-D-ribosylaminoformimino)-1-(5-phosphoribosyl)-imidazole-4-carboxamide. Phosphoribosyl-AMP + H2O <=> 5-(5-Phospho-D-ribosylaminoformimino)-1-(5-phosphoribosyl)-imidazole-4-carboxamide (R04037, EC 3.5.4.19). Catalysed by phosphoribosyl-AMP cyclohydrolase / phosphoribosyl-ATP pyrophosphohydrolase: BL01_03075.
Step 4: 5-(5-Phospho-D-ribosylaminoformimino)-1-(5-phosphoribosyl)-imidazole-4-carboxamide <=> N-(5'-Phospho-D-1'-ribulosylformimino)-5-amino-1-(5''-phospho-D-ribosyl)-4-imidazolecarboxamide (R04640, EC 5.3.1.16). Catalysed by phosphoribosylformimino-5-aminoimidazole carboxamide ribotide isomerase: BL01_09920.
Step 5: N-(5'-Phospho-D-1'-ribulosylformimino)-5-amino-1-(5''-phospho-D-ribosyl)-4-imidazolecarboxamide <=> D-erythro-1-(Imidazol-4-yl)glycerol 3-phosphate. N-(5'-Phospho-D-1'-ribulosylformimino)-5-amino-1-(5''-phospho-D-ribosyl)-4-imidazolecarboxamide + L-Glutamine <=> D-erythro-1-(Imidazol-4-yl)glycerol 3-phosphate + 1-(5'-Phosphoribosyl)-5-amino-4-imidazolecarboxamide + L-Glutamate (R04558, EC 4.3.2.10). Catalysed by imidazole glycerol-phosphate synthase subunit HisF: BL01_09885; imidazole glycerol-phosphate synthase subunit HisH: BL01_09935.
Step 6: D-erythro-1-(Imidazol-4-yl)glycerol 3-phosphate <=> 3-(Imidazol-4-yl)-2-oxopropyl phosphate. D-erythro-1-(Imidazol-4-yl)glycerol 3-phosphate <=> 3-(Imidazol-4-yl)-2-oxopropyl phosphate + H2O (R03457, EC 4.2.1.19). Catalysed by imidazoleglycerol-phosphate dehydratase: BL01_09940.
Step 7: 3-(Imidazol-4-yl)-2-oxopropyl phosphate <=> L-Histidinol phosphate. L-Histidinol phosphate + 2-Oxoglutarate <=> 3-(Imidazol-4-yl)-2-oxopropyl phosphate + L-Glutamate (R03243, EC 2.6.1.9). Catalysed by histidinol-phosphate aminotransferase: BL01_18860.
Step 8: L-Histidinol phosphate <=> L-Histidinol. Reaction R03013. No gene is listed for this step.
Step 9: L-Histidinol <=> L-Histidinal. L-Histidinol + NAD+ <=> L-Histidinal + NADH + H+ (R03012, EC 1.1.1.23). Catalysed by histidinol dehydrogenase: BL01_18865.
Step 10: L-Histidinal <=> L-Histidine. L-Histidinal + H2O + NAD+ <=> L-Histidine + NADH + H+ (R01163, EC 1.1.1.23). Catalysed by histidinol dehydrogenase: BL01_18865.

## Heme biosynthesis, plants and bacteria, glutamate => heme (module M00121, complete in this genome)
Step 1: L-Glutamate <=> L-Glutamyl-tRNA(Glu). tRNA(Glu) + L-Glutamate + ATP <=> L-Glutamyl-tRNA(Glu) + Diphosphate + AMP (R05578, EC 6.1.1.17). Catalysed by glutamyl-tRNA synthetase: BL01_10110.
Step 2: L-Glutamyl-tRNA(Glu) <=> (S)-4-Amino-5-oxopentanoate. L-Glutamyl-tRNA(Glu) + NADPH + H+ <=> (S)-4-Amino-5-oxopentanoate + tRNA(Glu) + NADP+ (R04109, EC 1.2.1.70). Catalysed by glutamyl-tRNA reductase: BL01_07885.
Step 3: (S)-4-Amino-5-oxopentanoate <=> 5-Aminolevulinate. 5-Aminolevulinate <=> (S)-4-Amino-5-oxopentanoate (R02272, EC 5.4.3.8). Catalysed by glutamate-1-semialdehyde 2,1-aminomutase: BL01_06490.
Step 4: 5-Aminolevulinate <=> Porphobilinogen. 2 5-Aminolevulinate <=> Porphobilinogen + 2 H2O (R00036, EC 4.2.1.24). Catalysed by porphobilinogen synthase: BL01_11855.
Step 5: Porphobilinogen <=> Hydroxymethylbilane. 4 Porphobilinogen + H2O <=> Hydroxymethylbilane + 4 Ammonia (R00084, EC 2.5.1.61). Catalysed by hydroxymethylbilane synthase: BL01_17835.
Step 6: Hydroxymethylbilane <=> Uroporphyrinogen III. Hydroxymethylbilane <=> Uroporphyrinogen III + H2O (R03165, EC 4.2.1.75). Catalysed by uroporphyrinogen-III synthase: BL01_17840.
Step 7: Uroporphyrinogen III <=> Coproporphyrinogen III. Uroporphyrinogen III <=> Coproporphyrinogen III + 4 CO2 (R03197, EC 4.1.1.37). Catalysed by uroporphyrinogen decarboxylase: BL01_04655.
Step 8: Coproporphyrinogen III <=> Protoporphyrinogen IX. Coproporphyrinogen III + Oxygen <=> Protoporphyrinogen IX + 2 CO2 + 2 H2O (R03220, EC 1.3.3.3). Catalysed by coproporphyrinogen III oxidase: BL01_03915.
Step 9: Protoporphyrinogen IX => Protoporphyrin. Protoporphyrinogen IX + 3 Acceptor <=> Protoporphyrin + 3 Reduced acceptor (R12605, EC 1.3.99.-). Catalysed by protoporphyrinogen IX oxidase: BL01_08000.
Step 10: Protoporphyrin <=> Heme. Protoporphyrin + Fe2+ <=> Heme + 2 H+ (R00310, EC 4.98.1.1). Catalysed by protoporphyrin/coproporphyrin ferrochelatase: BL01_02915.

## Siroheme biosynthesis, glutamyl-tRNA => siroheme (module M00846, complete in this genome)
Step 1: L-Glutamyl-tRNA(Glu) <=> (S)-4-Amino-5-oxopentanoate. Reaction R04109 (BL01_07885), as in step 2 of module M00121.
Step 2: (S)-4-Amino-5-oxopentanoate <=> 5-Aminolevulinate. Reaction R02272 (BL01_06490), as in step 3 of module M00121.
Step 3: 5-Aminolevulinate <=> Porphobilinogen. Reaction R00036 (BL01_11855), as in step 4 of module M00121.
Step 4: Porphobilinogen <=> Hydroxymethylbilane. Reaction R00084 (BL01_17835), as in step 5 of module M00121.
Step 5: Hydroxymethylbilane <=> Uroporphyrinogen III. Reaction R03165 (BL01_17840), as in step 6 of module M00121.
Step 6: Uroporphyrinogen III <=> Precorrin 2. 2 S-Adenosyl-L-methionine + Uroporphyrinogen III <=> 2 S-Adenosyl-L-homocysteine + Precorrin 2 (R03194, EC 2.1.1.107). Catalysed by uroporphyrin-III C-methyltransferase / precorrin-2 dehydrogenase / sirohydrochlorin ferrochelatase: BL01_05195.
Step 7: Precorrin 2 <=> Sirohydrochlorin. Precorrin 2 + NAD+ <=> Sirohydrochlorin + NADH + H+ (R03947, EC 1.3.1.76). Catalysed by uroporphyrin-III C-methyltransferase / precorrin-2 dehydrogenase / sirohydrochlorin ferrochelatase: BL01_05195.
Step 8: Sirohydrochlorin <=> Siroheme. Siroheme + 2 H+ <=> Fe2+ + Sirohydrochlorin (R02864, EC 4.99.1.4). Catalysed by uroporphyrin-III C-methyltransferase / precorrin-2 dehydrogenase / sirohydrochlorin ferrochelatase: BL01_05195.

## Shikimate pathway, phosphoenolpyruvate + erythrose-4P => chorismate (module M00022, complete in this genome)
Step 1: Phosphoenolpyruvate + D-Erythrose 4-phosphate <=> 2-Dehydro-3-deoxy-D-arabino-heptonate 7-phosphate. Phosphoenolpyruvate + D-Erythrose 4-phosphate + H2O <=> 2-Dehydro-3-deoxy-D-arabino-heptonate 7-phosphate + Orthophosphate (R01826, EC 2.5.1.54). Catalysed by 3-deoxy-7-phosphoheptulonate synthase: BL01_00510, BL01_08430.
Step 2: 2-Dehydro-3-deoxy-D-arabino-heptonate 7-phosphate <=> 3-Dehydroquinate. 2-Dehydro-3-deoxy-D-arabino-heptonate 7-phosphate <=> 3-Dehydroquinate + Orthophosphate (R03083, EC 4.2.3.4). Catalysed by 3-dehydroquinate synthase: BL01_10200.
Step 3: 3-Dehydroquinate <=> 3-Dehydroshikimate. 3-Dehydroquinate <=> 3-Dehydroshikimate + H2O (R03084, EC 4.2.1.10). Catalysed by 3-dehydroquinate dehydratase I: BL01_00630; 3-dehydroquinate dehydratase II: BL01_04535.
Step 4: 3-Dehydroshikimate <=> Shikimate. Shikimate + NADP+ <=> 3-Dehydroshikimate + NADPH + H+ (R02413, EC 1.1.1.25). Catalysed by shikimate dehydrogenase: BL01_03920.
Step 5: Shikimate <=> Shikimate 3-phosphate. ATP + Shikimate <=> ADP + Shikimate 3-phosphate (R02412, EC 2.7.1.71). Catalysed by shikimate kinase: aroK (BL01_10195).
Step 6: Shikimate 3-phosphate <=> 5-O-(1-Carboxyvinyl)-3-phosphoshikimate. Phosphoenolpyruvate + Shikimate 3-phosphate <=> Orthophosphate + 5-O-(1-Carboxyvinyl)-3-phosphoshikimate (R03460, EC 2.5.1.19). Catalysed by cyclohexadieny/prephenate dehydrogenase / 3-phosphoshikimate 1-carboxyvinyltransferase: BL01_09180.
Step 7: 5-O-(1-Carboxyvinyl)-3-phosphoshikimate <=> Chorismate. 5-O-(1-Carboxyvinyl)-3-phosphoshikimate <=> Chorismate + Orthophosphate (R01714, EC 4.2.3.5). Catalysed by chorismate synthase: BL01_08240.

## Tryptophan biosynthesis, chorismate => tryptophan (module M00023, complete in this genome)
Step 1: Chorismate <=> Anthranilate. Chorismate + Ammonia <=> Anthranilate + Pyruvate + H2O (R00985, EC 4.1.3.27). Catalysed by anthranilate synthase component I: BL01_17890; anthranilate synthase component II: BL01_08765. Alternatively: Chorismate + L-Glutamine <=> Anthranilate + Pyruvate + L-Glutamate (R00986, EC 4.1.3.27). Catalysed by anthranilate synthase component I: BL01_17890; anthranilate synthase component II: BL01_08765.
Step 2: Anthranilate <=> N-(5-Phospho-D-ribosyl)anthranilate. N-(5-Phospho-D-ribosyl)anthranilate + Diphosphate <=> Anthranilate + 5-Phospho-alpha-D-ribose 1-diphosphate (R01073, EC 2.4.2.18). Catalysed by anthranilate phosphoribosyltransferase: trpD (BL01_08750).
Step 3: N-(5-Phospho-D-ribosyl)anthranilate <=> 1-(2-Carboxyphenylamino)-1-deoxy-D-ribulose 5-phosphate (R03509, EC 5.3.1.24). Catalysed by phosphoribosylanthranilate isomerase: BL01_10685.
Step 4: 1-(2-Carboxyphenylamino)-1-deoxy-D-ribulose 5-phosphate <=> Indoleglycerol phosphate. 1-(2-Carboxyphenylamino)-1-deoxy-D-ribulose 5-phosphate <=> Indoleglycerol phosphate + CO2 + H2O (R03508, EC 4.1.1.48). Catalysed by indole-3-glycerol phosphate synthase: BL01_08745.
Step 5: Indoleglycerol phosphate <=> L-Tryptophan. L-Serine + Indoleglycerol phosphate <=> L-Tryptophan + D-Glyceraldehyde 3-phosphate + H2O (R02722, EC 4.2.1.20). Catalysed by tryptophan synthase alpha chain: BL01_10655; tryptophan synthase beta chain: BL01_08250, BL01_10680.

## Glyoxylate cycle (module M00012, complete in this genome)
Step 1: Acetyl-CoA + Oxaloacetate <=> Citrate. Citrate + CoA <=> Acetyl-CoA + H2O + Oxaloacetate (R00351, EC 2.3.3.1, 2.3.3.5). Catalysed by citrate synthase: gltA (BL01_05115); 2-methylcitrate synthase: BL01_01330.
Step 2: Citrate <=> cis-Aconitate. Citrate <=> cis-Aconitate + H2O (R01325, EC 4.2.1.3). Catalysed by aconitate hydratase: BL01_16765; aconitate hydratase 2 / 2-methylisocitrate dehydratase: BL01_17285.
Step 3: cis-Aconitate <=> Isocitrate. Isocitrate <=> cis-Aconitate + H2O (R01900, EC 4.2.1.3). Catalysed by aconitate hydratase: BL01_16765; aconitate hydratase 2 / 2-methylisocitrate dehydratase: BL01_17285.
Step 4: Isocitrate <=> Glyoxylate. Isocitrate <=> Succinate + Glyoxylate (R00479, EC 4.1.3.1). Catalysed by isocitrate/methylisocitrate lyase: BL01_14280.
Step 5: Acetyl-CoA + Glyoxylate <=> (S)-Malate. (S)-Malate + CoA <=> Acetyl-CoA + H2O + Glyoxylate (R00472, EC 2.3.3.9). Catalysed by malate synthase: BL01_12215.
Step 6: (S)-Malate <=> Oxaloacetate. (S)-Malate + NAD+ <=> Oxaloacetate + NADH + H+ (R00342, EC 1.1.1.37). Catalysed by malate dehydrogenase: BL01_17455.

## Threonine biosynthesis, aspartate => homoserine => threonine (module M00018, complete in this genome)
Step 1: L-Aspartate <=> 4-Phospho-L-aspartate. ATP + L-Aspartate <=> ADP + 4-Phospho-L-aspartate (R00480, EC 2.7.2.4). Catalysed by aspartate kinase: BL01_15565.
Step 2: 4-Phospho-L-aspartate <=> L-Aspartate 4-semialdehyde. L-Aspartate 4-semialdehyde + Orthophosphate + NADP+ <=> 4-Phospho-L-aspartate + NADPH + H+ (R02291, EC 1.2.1.11). Catalysed by aspartate-semialdehyde dehydrogenase: BL01_13045.
Step 3: L-Aspartate 4-semialdehyde <=> L-Homoserine. L-Homoserine + NAD+ <=> L-Aspartate 4-semialdehyde + NADH + H+ (R01773, EC 1.1.1.3). Catalysed by homoserine dehydrogenase: BL01_08160, BL01_17725. Alternatively: L-Homoserine + NADP+ <=> L-Aspartate 4-semialdehyde + NADPH + H+ (R01775, EC 1.1.1.3). Catalysed by homoserine dehydrogenase: BL01_08160, BL01_17725.
Step 4: L-Homoserine <=> O-Phospho-L-homoserine. ATP + L-Homoserine <=> ADP + O-Phospho-L-homoserine (R01771, EC 2.7.1.39). Catalysed by phosphoserine / homoserine phosphotransferase: BL01_05445; homoserine kinase type II: BL01_09890.
Step 5: O-Phospho-L-homoserine <=> L-Threonine. O-Phospho-L-homoserine + H2O <=> L-Threonine + Orthophosphate (R01466, EC 4.2.3.1). Catalysed by threonine synthase: BL01_17720.

## Leucine biosynthesis, 2-oxoisovalerate => 2-oxoisocaproate (module M00432, complete in this genome)
Step 1: 3-Methyl-2-oxobutanoic acid + Acetyl-CoA <=> alpha-Isopropylmalate. alpha-Isopropylmalate + CoA <=> Acetyl-CoA + 3-Methyl-2-oxobutanoic acid + H2O (R01213, EC 2.3.3.13). Catalysed by 2-isopropylmalate synthase: BL01_12815.
Step 2: alpha-Isopropylmalate <=> (2R,3S)-3-Isopropylmalate. alpha-Isopropylmalate <=> 2-Isopropylmaleate + H2O (R03968, EC 4.2.1.33). Catalysed by 3-isopropylmalate/(R)-2-methylmalate dehydratase large subunit: BL01_13105; 3-isopropylmalate/(R)-2-methylmalate dehydratase small subunit: BL01_13100. Then: (2R,3S)-3-Isopropylmalate <=> 2-Isopropylmaleate + H2O (R04001, EC 4.2.1.33). Catalysed by 3-isopropylmalate/(R)-2-methylmalate dehydratase large subunit: BL01_13105; 3-isopropylmalate/(R)-2-methylmalate dehydratase small subunit: BL01_13100.
Step 3: (2R,3S)-3-Isopropylmalate => 4-Methyl-2-oxopentanoate. (2R,3S)-3-Isopropylmalate + NAD+ <=> (2S)-2-Isopropyl-3-oxosuccinate + NADH + H+ (R04426, EC 1.1.1.85). Catalysed by 3-isopropylmalate dehydrogenase: BL01_13090. Then: 4-Methyl-2-oxopentanoate + CO2 <=> (2S)-2-Isopropyl-3-oxosuccinate (R01652). Non-enzymatic.

## Phenylalanine biosynthesis, chorismate => phenylpyruvate => phenylalanine (module M00024, complete in this genome)
Step 1: Chorismate <=> Prephenate (R01715, EC 5.4.99.5). Catalysed by chorismate mutase: BL01_p0525; chorismate mutase / prephenate dehydratase: BL01_09175.
Step 2: Prephenate <=> Phenylpyruvate. Prephenate <=> Phenylpyruvate + H2O + CO2 (R01373, EC 4.2.1.51). Catalysed by chorismate mutase / prephenate dehydratase: BL01_09175.
Step 3: Phenylpyruvate <=> L-Phenylalanine. L-Phenylalanine + 2-Oxoglutarate <=> Phenylpyruvate + L-Glutamate (R00694, EC 2.6.1.1, 2.6.1.57, 2.6.1.9). Catalysed by aspartate aminotransferase: BL01_06270; histidinol-phosphate aminotransferase: BL01_18860; aromatic-amino-acid transaminase: BL01_01345.

## Tyrosine biosynthesis, chorismate => arogenate => tyrosine (module M00040, complete in this genome)
Step 1: Chorismate <=> Prephenate. Reaction R01715 (BL01_p0525, BL01_09175), as in step 1 of module M00024.
Step 2: Prephenate <=> L-Arogenate. Oxaloacetate + L-Arogenate <=> L-Aspartate + Prephenate (R01731, EC 2.6.1.57). Catalysed by aromatic-amino-acid transaminase: BL01_01345.
Step 3: L-Arogenate <=> L-Tyrosine. L-Arogenate + NAD+ <=> L-Tyrosine + CO2 + NADH + H+ (R00732, EC 1.3.1.43). Catalysed by cyclohexadieny/prephenate dehydrogenase / 3-phosphoshikimate 1-carboxyvinyltransferase: BL01_09180.

## Cysteine biosynthesis, serine => cysteine (module M00021, complete in this genome)
Step 1: L-Serine <=> O-Acetyl-L-serine. L-Serine + Acetyl-CoA <=> O-Acetyl-L-serine + CoA (R00586, EC 2.3.1.30). Catalysed by serine O-acetyltransferase: BL01_02375, BL01_02645.
Step 2: O-Acetyl-L-serine + Hydrogen sulfide <=> L-Cysteine. O-Acetyl-L-serine + Hydrogen sulfide <=> L-Cysteine + Acetate (R00897, EC 2.5.1.47). Catalysed by cysteine synthase: BL01_15800.

## Riboflavin biosynthesis, plants and bacteria, GTP => riboflavin/FMN/FAD (module M00125, partly present)
Step 1: GTP <=> 2,5-Diamino-6-(5-phospho-D-ribosylamino)pyrimidin-4(3H)-one. GTP + 4 H2O <=> Formate + 2,5-Diamino-6-(5-phospho-D-ribosylamino)pyrimidin-4(3H)-one + 2 Orthophosphate (R00425, EC 3.5.4.25). Catalysed by GTP cyclohydrolase II: BL01_03910; 3,4-dihydroxy 2-butanone 4-phosphate synthase / GTP cyclohydrolase II: BL01_06965.
Step 2: 2,5-Diamino-6-(5-phospho-D-ribosylamino)pyrimidin-4(3H)-one <=> 5-Amino-6-(5'-phosphoribosylamino)uracil. 2,5-Diamino-6-(5-phospho-D-ribosylamino)pyrimidin-4(3H)-one + H2O <=> 5-Amino-6-(5'-phosphoribosylamino)uracil + Ammonia (R03459, EC 3.5.4.26). Catalysed by diaminohydroxyphosphoribosylaminopyrimidine deaminase / 5-amino-6-(5-phosphoribosylamino)uracil reductase: BL01_17645.
Step 3: 5-Amino-6-(5'-phosphoribosylamino)uracil <=> 5-Amino-6-(5'-phospho-D-ribitylamino)uracil. 5-Amino-6-(5'-phospho-D-ribitylamino)uracil + NADP+ <=> 5-Amino-6-(5'-phosphoribosylamino)uracil + NADPH + H+ (R03458, EC 1.1.1.193). Catalysed by diaminohydroxyphosphoribosylaminopyrimidine deaminase / 5-amino-6-(5-phosphoribosylamino)uracil reductase: BL01_17645.
Step 4: 5-Amino-6-(5'-phospho-D-ribitylamino)uracil <=> 5-Amino-6-(1-D-ribitylamino)uracil. Reaction R07280. No gene is listed for this step.
Step 5: New starting compound: D-Ribulose 5-phosphate <=> L-3,4-Dihydroxybutan-2-one 4-phosphate. D-Ribulose 5-phosphate <=> L-3,4-Dihydroxybutan-2-one 4-phosphate + Formate (R07281, EC 4.1.99.12). Catalysed by 3,4-dihydroxy 2-butanone 4-phosphate synthase: BL01_07815; 3,4-dihydroxy 2-butanone 4-phosphate synthase / GTP cyclohydrolase II: BL01_06965.
Step 6: 5-Amino-6-(1-D-ribitylamino)uracil + L-3,4-Dihydroxybutan-2-one 4-phosphate <=> 6,7-Dimethyl-8-(D-ribityl)lumazine. 5-Amino-6-(1-D-ribitylamino)uracil + L-3,4-Dihydroxybutan-2-one 4-phosphate <=> 6,7-Dimethyl-8-(D-ribityl)lumazine + 2 H2O + Orthophosphate (R04457, EC 2.5.1.78). Catalysed by 6,7-dimethyl-8-ribityllumazine synthase: ribH (BL01_06960).
Step 7: 6,7-Dimethyl-8-(D-ribityl)lumazine <=> Riboflavin. 2 6,7-Dimethyl-8-(D-ribityl)lumazine <=> Riboflavin + 5-Amino-6-(1-D-ribitylamino)uracil (R00066, EC 2.5.1.9). Catalysed by riboflavin synthase: BL01_17655.
Step 8: Riboflavin <=> FMN. ATP + Riboflavin <=> ADP + FMN (R00549, EC 2.7.1.26). Catalysed by riboflavin kinase / FMN adenylyltransferase: BL01_01610.
Step 9: FMN <=> FAD. ATP + FMN <=> Diphosphate + FAD (R00161, EC 2.7.7.2). Catalysed by riboflavin kinase / FMN adenylyltransferase: BL01_01610.

## Ubiquinone biosynthesis, prokaryotes, chorismate (+ polyprenyl-PP) => ubiquinol (module M00117, partly present)
Step 1: Chorismate <=> 4-Hydroxybenzoate. 4-Hydroxybenzoate + Pyruvate <=> Chorismate (R01302, EC 4.1.3.40). Catalysed by chorismate lyase: BL01_08785.
Step 2: 4-Hydroxybenzoate + all-trans-Polyprenyl diphosphate <=> 4-Hydroxy-3-polyprenylbenzoate. all-trans-Polyprenyl diphosphate + 4-Hydroxybenzoate <=> 4-Hydroxy-3-polyprenylbenzoate + Diphosphate (R05000, EC 2.5.1.39). Catalysed by 4-hydroxybenzoate polyprenyltransferase: ubiA (BL01_08790).
Step 3: 4-Hydroxy-3-polyprenylbenzoate <=> 2-Polyprenylphenol. Reaction R04985. No gene is listed for this step.
Step 4: 2-Polyprenylphenol <=> 2-Polyprenyl-6-hydroxyphenol. 2-Polyprenylphenol + NADPH + H+ + Oxygen <=> 2-Polyprenyl-6-hydroxyphenol + NADP+ + H2O (R08768, EC 1.14.13.240). Catalysed by 2-polyprenylphenol 6-hydroxylase: BL01_14495.
Step 5: 2-Polyprenyl-6-hydroxyphenol <=> 2-Polyprenyl-6-methoxyphenol. 2-Polyprenyl-6-hydroxyphenol + S-Adenosyl-L-methionine <=> 2-Polyprenyl-6-methoxyphenol + S-Adenosyl-L-homocysteine (R08769, EC 2.1.1.222). Catalysed by 2-polyprenyl-6-hydroxyphenyl methylase / 3-demethylubiquinone-9 3-methyltransferase: BL01_01540.
Step 6: 2-Polyprenyl-6-methoxyphenol <=> 2-Methoxy-6-all-trans-polyprenyl-1,4-benzoquinol. 2-Polyprenyl-6-methoxyphenol + Oxygen <=> 2-Methoxy-6-all-trans-polyprenyl-1,4-benzoquinol + H2O (R12658, EC 1.14.13.-). Catalysed by 2-octaprenyl-6-methoxyphenol hydroxylase: BL01_14490.
Step 7: 2-Methoxy-6-all-trans-polyprenyl-1,4-benzoquinol <=> 5-Methoxy-2-methyl-3-(all-trans-polyprenyl)benzene-1,4-diol. S-Adenosyl-L-methionine + 2-Methoxy-6-all-trans-polyprenyl-1,4-benzoquinol <=> S-Adenosyl-L-homocysteine + 5-Methoxy-2-methyl-3-(all-trans-polyprenyl)benzene-1,4-diol (R09737, EC 2.1.1.201). Catalysed by demethylmenaquinone methyltransferase / 2-methoxy-6-polyprenyl-1,4-benzoquinol methylase: BL01_03055.
Step 8: 5-Methoxy-2-methyl-3-(all-trans-polyprenyl)benzene-1,4-diol <=> 3-Demethylubiquinol. 5-Methoxy-2-methyl-3-(all-trans-polyprenyl)benzene-1,4-diol + Reduced acceptor + Oxygen <=> 3-Demethylubiquinol + Acceptor + H2O (R12067, EC 1.14.99.60). Catalysed by 3-demethoxyubiquinol 3-hydroxylase: BL01_17260.
Step 9: 3-Demethylubiquinol <=> Ubiquinol. S-Adenosyl-L-methionine + 3-Demethylubiquinol <=> S-Adenosyl-L-homocysteine + Ubiquinol (R12657, EC 2.1.1.64). Catalysed by 2-polyprenyl-6-hydroxyphenyl methylase / 3-demethylubiquinone-9 3-methyltransferase: BL01_01540.

## C5 isoprenoid biosynthesis, non-mevalonate pathway (module M00096, partly present)
Step 1: D-Glyceraldehyde 3-phosphate + Pyruvate <=> 1-Deoxy-D-xylulose 5-phosphate. Pyruvate + D-Glyceraldehyde 3-phosphate <=> 1-Deoxy-D-xylulose 5-phosphate + CO2 (R05636, EC 2.2.1.7). Catalysed by 1-deoxy-D-xylulose-5-phosphate synthase: BL01_03905.
Step 2: 1-Deoxy-D-xylulose 5-phosphate <=> 2-C-Methyl-D-erythritol 4-phosphate. 2-C-Methyl-D-erythritol 4-phosphate + NADP+ <=> 1-Deoxy-D-xylulose 5-phosphate + NADPH + H+ (R05688, EC 1.1.1.267). Catalysed by 1-deoxy-D-xylulose-5-phosphate reductoisomerase: BL01_04335.
Step 3: 2-C-Methyl-D-erythritol 4-phosphate <=> 4-(Cytidine 5'-diphospho)-2-C-methyl-D-erythritol. 2-C-Methyl-D-erythritol 4-phosphate + CTP <=> 4-(Cytidine 5'-diphospho)-2-C-methyl-D-erythritol + Diphosphate (R05633, EC 2.7.7.60). Catalysed by 2-C-methyl-D-erythritol 4-phosphate cytidylyltransferase: BL01_00580.
Step 4: 4-(Cytidine 5'-diphospho)-2-C-methyl-D-erythritol <=> 2-Phospho-4-(cytidine 5'-diphospho)-2-C-methyl-D-erythritol. 4-(Cytidine 5'-diphospho)-2-C-methyl-D-erythritol + ATP <=> 2-Phospho-4-(cytidine 5'-diphospho)-2-C-methyl-D-erythritol + ADP (R05634, EC 2.7.1.148). Catalysed by 4-diphosphocytidyl-2-C-methyl-D-erythritol kinase: BL01_07870.
Step 5: 2-Phospho-4-(cytidine 5'-diphospho)-2-C-methyl-D-erythritol <=> 2-C-Methyl-D-erythritol 2,4-cyclodiphosphate. 2-Phospho-4-(cytidine 5'-diphospho)-2-C-methyl-D-erythritol <=> 2-C-Methyl-D-erythritol 2,4-cyclodiphosphate + CMP (R05637, EC 4.6.1.12). Catalysed by 2-C-methyl-D-erythritol 2,4-cyclodiphosphate synthase: ispF (BL01_04390).
Step 6: 2-C-Methyl-D-erythritol 2,4-cyclodiphosphate <=> 1-Hydroxy-2-methyl-2-butenyl 4-diphosphate. 2-C-Methyl-D-erythritol 2,4-cyclodiphosphate + 2 Reduced ferredoxin <=> 1-Hydroxy-2-methyl-2-butenyl 4-diphosphate + H2O + 2 Oxidized ferredoxin (R08689, EC 1.17.7.1). Catalysed by (E)-4-hydroxy-3-methylbut-2-enyl-diphosphate synthase: BL01_17015. Alternatively: 1-Hydroxy-2-methyl-2-butenyl 4-diphosphate + H2O + Oxidized flavodoxin <=> 2-C-Methyl-D-erythritol 2,4-cyclodiphosphate + Reduced flavodoxin (R10859, EC 1.17.7.3). Catalysed by (E)-4-hydroxy-3-methylbut-2-enyl-diphosphate synthase: BL01_17015.
Step 7: 1-Hydroxy-2-methyl-2-butenyl 4-diphosphate <=> Isopentenyl diphosphate. 1-Hydroxy-2-methyl-2-butenyl 4-diphosphate + 2 Reduced ferredoxin + 2 H+ <=> Isopentenyl diphosphate + 2 Oxidized ferredoxin + H2O (R05884, EC 1.17.7.4). Catalysed by 4-hydroxy-3-methylbut-2-en-1-yl diphosphate reductase: ispH (BL01_10285).
